Pantothenate and CoA biosynthesis in Faecalicatena fissicatena (metagenomic species pangenome msp_1747)
Subsystem of Gut microbiome atlas model msp_1747, a genome-scale metabolic model of Faecalicatena fissicatena (metagenomic species pangenome msp_1747). It holds 12 reactions.
The model file names no subsystems; reactions are grouped by the subsystem or pathway that their identifiers have in BiGG, VMH, KEGG or MetaCyc, so a group may be only a fragment of its pathway.

1. 2-Acetolactate pyruvate-lyase (carboxylating) (rxn00003), EC 2.2.1.6, 4.1.3.18
   2 Pyruvate + H+ -> CO2 + ALCTT  (cytosol)

2. 2,3-Dihydroxy-3-methylbutanoate:NADP+ oxidoreductase (isomerizing) (rxn02186), EC 1.1.1.86
   NADPH + H+ + ALCTT -> NADP + 2,3-Dihydroxy-isovalerate  (cytosol)

3. 2,3-Dihydroxy-3-methylbutanoate hydro-lyase (rxn00898), EC 4.2.1.9
   2,3-Dihydroxy-isovalerate -> H2O + 3-Methyl-2-oxobutanoate  (cytosol)

4. 5,10-Methylenetetrahydrofolate:3-methyl-2-oxobutanoate (rxn00912), EC 2.1.2.11
   H2O + 3-Methyl-2-oxobutanoate + 5-10-Methylenetetrahydrofolate <-> Tetrahydrofolate + 2-Dehydropantoate  (cytosol)

5. ATP:pantothenate 4'-phosphotransferase (rxn02128), EC 2.7.1.33, 2.7.1.34
   ATP + Pantetheine -> ADP + Phosphopantetheine  (cytosol)

6. ATP:pantetheine-4'-phosphate adenylyltransferase (rxn02175), EC 2.7.7.3
   ATP + Phosphopantetheine <-> PPi + Dephospho-CoA  (cytosol)

7. ATP:dephospho-CoA 3'-phosphotransferase (rxn00100), EC 2.7.1.24
   ATP + Dephospho-CoA -> ADP + CoA  (cytosol)

8. ATP:pantothenate 4'-phosphotransferase (rxn03047), EC 2.7.1.33
   ATP + N-Pantothenoylcysteine <-> ADP + (R)-4'-Phosphopantothenoyl-L-cysteine  (cytosol)

9. N-[(R)-4'-Phosphopantothenoyl]-L-cysteine carboxy-lyase (rxn02341), EC 4.1.1.36
   H+ + (R)-4'-Phosphopantothenoyl-L-cysteine -> CO2 + Phosphopantetheine  (cytosol)

10. CoA:apo-[acyl-carrier-protein] pantetheinephosphotransferase (rxn06023), EC 2.7.8.7
   CoA + apo-ACP -> Adenosine 3-5-bisphosphate + ACP  (cytosol)

11. ATP:pantothenate 4'-phosphotransferase (rxn12510), EC 2.7.1.33
   ATP + PAN -> ADP + 4-phosphopantothenate  (cytosol)

12. phosphopantothenate-cysteine ligase (rxn09177), EC 6.3.2.5
   CTP + L-Cysteine + 4-phosphopantothenate -> PPi + CMP + (R)-4'-Phosphopantothenoyl-L-cysteine  (cytosol)